Arginine and proline metabolism in an organism or community that the file does not name
Subsystem of . (ModelSEED/MicrobiomeNotebooks), a genome-scale metabolic model of an organism or community that the file does not name. It holds 19 reactions and 18 genes.
The model file names no subsystems; reactions are grouped by the subsystem or pathway that their identifiers have in BiGG, VMH, KEGG or MetaCyc, so a group may be only a fragment of its pathway.

1. N2-Acetyl-L-ornithine:2-oxoglutarate aminotransferase, EC 2.6.1.11
   2-Oxoglutarate + N-Acetylornithine <-> L-Glutamate + 2-Acetamido-5-oxopentanoate  (cytosol)
   Genes: LGPOLK_09185 or LGPOLK_09185

2. ATP:L-glutamate 5-phosphotransferase, EC 2.7.2.11
   ATP + L-Glutamate -> ADP + L-Glutamyl 5-phosphate  (cytosol)
   Genes: LGPOLK_02505

3. L-glutamate-5-semialdehyde:NADP+ 5-oxidoreductase (phosphorylating), EC 1.2.1.41
   NADPH + H+ + L-Glutamyl 5-phosphate -> NADP + Phosphate + L-Glutamate5-semialdehyde  (cytosol)
   Genes: LGPOLK_02510

4. L-glutamate 5-semialdehyde dehydratase (spontaneous)
   L-Glutamate5-semialdehyde -> H2O + H+ + 1-Pyrroline-5-carboxylate  (cytosol)

5. L-Proline:NADP+ 5-oxidoreductase, EC 1.5.1.2
   NADP + L-Proline <-> NADPH + 2 H+ + 1-Pyrroline-5-carboxylate  (cytosol)
   Genes: LGPOLK_06990

6. L-Proline:NAD+ 5-oxidoreductase, EC 1.5.1.2
   NAD + L-Proline <-> NADH + 2 H+ + 1-Pyrroline-5-carboxylate  (cytosol)
   Genes: LGPOLK_06990

7. Acetyl-CoA:L-glutamate N-acetyltransferase, EC 2.3.1.1
   Acetyl-CoA + L-Glutamate -> CoA + H+ + N-Acetyl-L-glutamate  (cytosol)
   Genes: LGPOLK_07905

8. ATP:N-acetyl-L-glutamate 5-phosphotransferase, EC 2.7.2.8
   ATP + N-Acetyl-L-glutamate <-> ADP + n-acetylglutamyl-phosphate  (cytosol)
   Genes: LGPOLK_09190 or LGPOLK_09190

9. N-acetyl-L-glutamate-5-semialdehyde:NADP+ 5-oxidoreductase (phosphrylating), EC 1.2.1.38
   NADPH + H+ + n-acetylglutamyl-phosphate -> NADP + Phosphate + 2-Acetamido-5-oxopentanoate  (cytosol)
   Genes: LGPOLK_09200

10. N2-Acetyl-L-ornithine:L-glutamate N-acetyltransferase, EC 2.3.1.35
   L-Glutamate + N-Acetylornithine -> Ornithine + N-Acetyl-L-glutamate  (cytosol)

11. L-ornithine carboxy-lyase (putrescine-forming), EC 4.1.1.17
   Ornithine + H+ -> CO2 + Putrescine  (cytosol)
   Genes: LGPOLK_09180 or LGPOLK_10970

12. Carbamoyl-phosphate:L-ornithine carbamoyltransferase, EC 2.1.3.3
   Ornithine + Carbamoylphosphate -> Phosphate + H+ + Citrulline  (cytosol)
   Genes: LGPOLK_01795

13. 4-Guanidinobutanamide amidohydrolase, EC 3.5.1.4
   H2O + 4-Guanidinobutanamide -> NH3 + 4-Guanidinobutanoate  (cytosol)
   Genes: LGPOLK_07550

14. L-arginine carboxy-lyase (agmatine-forming), EC 4.1.1.19
   L-Arginine + H+ -> CO2 + Agmatine  (cytosol)
   Genes: LGPOLK_10970

15. 4-Aminobutyraldehyde:NAD+ oxidoreductase, EC 1.2.1.3
   H2O + NADP + 4-Aminobutanal -> NADPH + 2 H+ + GABA  (cytosol)
   Genes: LGPOLK_05950

16. 4-aminobutanal:NAD+ 1-oxidoreductase, EC 1.2.1.-, 1.2.1.19, 1.2.1.3
   H2O + NAD + 4-Aminobutanal -> NADH + 2 H+ + GABA  (cytosol)
   Genes: LGPOLK_05950

17. 5-Aminopentanoate:lipoate oxidoreductase (cyclizing), EC 1.21.4.1, 1.4.1.12
   5-Aminopentanoate + Lipoate <-> D-Proline + Dihydrolipoate  (cytosol)
   Genes: (LGPOLK_09690 or LGPOLK_09695 or LGPOLK_09710) and LGPOLK_09700 and (LGPOLK_09690 or LGPOLK_09695 or LGPOLK_09710)

18. Urea-1-carboxylate amidohydrolase, EC 3.5.1.54
   H2O + 3 H+ + Allophanate -> 2 CO2 + 2 NH3  (cytosol)
   Genes: LGPOLK_09435 and LGPOLK_09430

19. rxn05129
   Phosphocreatine -> Phosphate + Creatinine  (cytosol)

Genes: LGPOLK_02505, LGPOLK_07905, LGPOLK_09180, LGPOLK_10970, LGPOLK_09185, LGPOLK_07550, LGPOLK_09190, LGPOLK_06990, LGPOLK_05950, LGPOLK_09690, LGPOLK_09695, LGPOLK_09710, LGPOLK_09700, LGPOLK_02510, LGPOLK_09200, LGPOLK_09435, LGPOLK_09430, LGPOLK_01795